Biosynthesis of secondary metabolites - Chlamydia trachomatis F/SotonF3
KEGG pathway ctrf01110
Organism: Chlamydia trachomatis F/SotonF3 (Prokaryotes > Bacteria > Chlamydiota > Chlamydia)
The steps and any description are KEGG's general ones. This genome's genes are matched to them by orthology.
Only part of this genome's gene assignments is listed here.
Class: Pathway map

Heme biosynthesis, plants and bacteria, glutamate => heme (module M00121, complete in this genome):
(1) L-Glutamate <=> L-Glutamyl-tRNA(Glu). tRNA(Glu) + L-Glutamate + ATP <=> L-Glutamyl-tRNA(Glu) + Diphosphate + AMP (R05578, EC 6.1.1.17). Catalysed by glutamyl-tRNA synthetase: SOTONF3_00470.
(2) L-Glutamyl-tRNA(Glu) <=> (S)-4-Amino-5-oxopentanoate. L-Glutamyl-tRNA(Glu) + NADPH + H+ <=> (S)-4-Amino-5-oxopentanoate + tRNA(Glu) + NADP+ (R04109, EC 1.2.1.70). Catalysed by glutamyl-tRNA reductase: SOTONF3_00701.
(3) (S)-4-Amino-5-oxopentanoate <=> 5-Aminolevulinate. 5-Aminolevulinate <=> (S)-4-Amino-5-oxopentanoate (R02272, EC 5.4.3.8). Catalysed by glutamate-1-semialdehyde 2,1-aminomutase: SOTONF3_00217.
(4) 5-Aminolevulinate <=> Porphobilinogen. 2 5-Aminolevulinate <=> Porphobilinogen + 2 H2O (R00036, EC 4.2.1.24). Catalysed by porphobilinogen synthase: SOTONF3_00669.
(5) Porphobilinogen <=> Hydroxymethylbilane. 4 Porphobilinogen + H2O <=> Hydroxymethylbilane + 4 Ammonia (R00084, EC 2.5.1.61). Catalysed by hydroxymethylbilane synthase: SOTONF3_00308.
(6) Hydroxymethylbilane <=> Uroporphyrinogen III. Hydroxymethylbilane <=> Uroporphyrinogen III + H2O (R03165, EC 4.2.1.75). Catalysed by uroporphyrinogen-III synthase: SOTONF3_00457.
(7) Uroporphyrinogen III <=> Coproporphyrinogen III. Uroporphyrinogen III <=> Coproporphyrinogen III + 4 CO2 (R03197, EC 4.1.1.37). Catalysed by uroporphyrinogen decarboxylase: SOTONF3_00796.
(8) Coproporphyrinogen III <=> Protoporphyrinogen IX. Coproporphyrinogen III + 2 S-Adenosyl-L-methionine <=> Protoporphyrinogen IX + 2 CO2 + 2 L-Methionine + 2 5'-Deoxyadenosine (R06895, EC 1.3.98.3). Catalysed by oxygen-independent coproporphyrinogen III oxidase: SOTONF3_00795.
(9) Protoporphyrinogen IX <=> Protoporphyrin. Protoporphyrinogen IX + 3 Oxygen <=> Protoporphyrin + 3 Hydrogen peroxide (R03222, EC 1.3.3.4). Catalysed by protoporphyrinogen/coproporphyrinogen III oxidase: SOTONF3_00794.
(10) Protoporphyrin <=> Heme. Protoporphyrin + Fe2+ <=> Heme + 2 H+ (R00310, EC 4.98.1.1). Catalysed by protoporphyrin/coproporphyrin ferrochelatase: SOTONF3_00514.

Shikimate pathway, phosphoenolpyruvate + erythrose-4P => chorismate (module M00022, complete in this genome):
(1) Phosphoenolpyruvate + D-Erythrose 4-phosphate <=> 2-Dehydro-3-deoxy-D-arabino-heptonate 7-phosphate. Phosphoenolpyruvate + D-Erythrose 4-phosphate + H2O <=> 2-Dehydro-3-deoxy-D-arabino-heptonate 7-phosphate + Orthophosphate (R01826, EC 2.5.1.54). Catalysed by 3-deoxy-7-phosphoheptulonate synthase: SOTONF3_00401.
(2) 2-Dehydro-3-deoxy-D-arabino-heptonate 7-phosphate <=> 3-Dehydroquinate. 2-Dehydro-3-deoxy-D-arabino-heptonate 7-phosphate <=> 3-Dehydroquinate + Orthophosphate (R03083, EC 4.2.3.4). Catalysed by 3-dehydroquinate synthase: SOTONF3_00388.
(3) 3-Dehydroquinate <=> 3-Dehydroshikimate. 3-Dehydroquinate <=> 3-Dehydroshikimate + H2O (R03084, EC 4.2.1.10). Catalysed by 3-dehydroquinate dehydratase / shikimate dehydrogenase: SOTONF3_00389.
(4) 3-Dehydroshikimate <=> Shikimate. Shikimate + NADP+ <=> 3-Dehydroshikimate + NADPH + H+ (R02413, EC 1.1.1.25). Catalysed by 3-dehydroquinate dehydratase / shikimate dehydrogenase: SOTONF3_00389.
(5) Shikimate <=> Shikimate 3-phosphate. ATP + Shikimate <=> ADP + Shikimate 3-phosphate (R02412, EC 2.7.1.71). Catalysed by shikimate kinase: SOTONF3_00386.
(6) Shikimate 3-phosphate <=> 5-O-(1-Carboxyvinyl)-3-phosphoshikimate. Phosphoenolpyruvate + Shikimate 3-phosphate <=> Orthophosphate + 5-O-(1-Carboxyvinyl)-3-phosphoshikimate (R03460, EC 2.5.1.19). Catalysed by 3-phosphoshikimate 1-carboxyvinyltransferase: SOTONF3_00385.
(7) 5-O-(1-Carboxyvinyl)-3-phosphoshikimate <=> Chorismate. 5-O-(1-Carboxyvinyl)-3-phosphoshikimate <=> Chorismate + Orthophosphate (R01714, EC 4.2.3.5). Catalysed by chorismate synthase: SOTONF3_00387.

Riboflavin biosynthesis, plants and bacteria, GTP => riboflavin/FMN/FAD (module M00125, partly present):
(1) GTP <=> 2,5-Diamino-6-(5-phospho-D-ribosylamino)pyrimidin-4(3H)-one. GTP + 4 H2O <=> Formate + 2,5-Diamino-6-(5-phospho-D-ribosylamino)pyrimidin-4(3H)-one + 2 Orthophosphate (R00425, EC 3.5.4.25). Catalysed by 3,4-dihydroxy 2-butanone 4-phosphate synthase / GTP cyclohydrolase II: SOTONF3_00776.
(2) 2,5-Diamino-6-(5-phospho-D-ribosylamino)pyrimidin-4(3H)-one <=> 5-Amino-6-(5'-phosphoribosylamino)uracil. 2,5-Diamino-6-(5-phospho-D-ribosylamino)pyrimidin-4(3H)-one + H2O <=> 5-Amino-6-(5'-phosphoribosylamino)uracil + Ammonia (R03459, EC 3.5.4.26). Catalysed by diaminohydroxyphosphoribosylaminopyrimidine deaminase / 5-amino-6-(5-phosphoribosylamino)uracil reductase: SOTONF3_00775.
(3) 5-Amino-6-(5'-phosphoribosylamino)uracil <=> 5-Amino-6-(5'-phospho-D-ribitylamino)uracil. 5-Amino-6-(5'-phospho-D-ribitylamino)uracil + NADP+ <=> 5-Amino-6-(5'-phosphoribosylamino)uracil + NADPH + H+ (R03458, EC 1.1.1.193). Catalysed by diaminohydroxyphosphoribosylaminopyrimidine deaminase / 5-amino-6-(5-phosphoribosylamino)uracil reductase: SOTONF3_00775.
(4) 5-Amino-6-(5'-phospho-D-ribitylamino)uracil <=> 5-Amino-6-(1-D-ribitylamino)uracil. Reaction R07280.
(5) New starting compound: D-Ribulose 5-phosphate <=> L-3,4-Dihydroxybutan-2-one 4-phosphate. D-Ribulose 5-phosphate <=> L-3,4-Dihydroxybutan-2-one 4-phosphate + Formate (R07281, EC 4.1.99.12). Catalysed by 3,4-dihydroxy 2-butanone 4-phosphate synthase / GTP cyclohydrolase II: SOTONF3_00776.
(6) 5-Amino-6-(1-D-ribitylamino)uracil + L-3,4-Dihydroxybutan-2-one 4-phosphate <=> 6,7-Dimethyl-8-(D-ribityl)lumazine. 5-Amino-6-(1-D-ribitylamino)uracil + L-3,4-Dihydroxybutan-2-one 4-phosphate <=> 6,7-Dimethyl-8-(D-ribityl)lumazine + 2 H2O + Orthophosphate (R04457, EC 2.5.1.78). Catalysed by 6,7-dimethyl-8-ribityllumazine synthase: SOTONF3_00777.
(7) 6,7-Dimethyl-8-(D-ribityl)lumazine <=> Riboflavin. 2 6,7-Dimethyl-8-(D-ribityl)lumazine <=> Riboflavin + 5-Amino-6-(1-D-ribitylamino)uracil (R00066, EC 2.5.1.9). Catalysed by riboflavin synthase: SOTONF3_00425.
(8) Riboflavin <=> FMN. ATP + Riboflavin <=> ADP + FMN (R00549, EC 2.7.1.26). Catalysed by riboflavin kinase / FMN adenylyltransferase: SOTONF3_00095.
(9) FMN <=> FAD. ATP + FMN <=> Diphosphate + FAD (R00161, EC 2.7.7.2). Catalysed by riboflavin kinase / FMN adenylyltransferase: SOTONF3_00095.

C5 isoprenoid biosynthesis, non-mevalonate pathway (module M00096, partly present):
(1) D-Glyceraldehyde 3-phosphate + Pyruvate <=> 1-Deoxy-D-xylulose 5-phosphate. Pyruvate + D-Glyceraldehyde 3-phosphate <=> 1-Deoxy-D-xylulose 5-phosphate + CO2 (R05636, EC 2.2.1.7). Catalysed by 1-deoxy-D-xylulose-5-phosphate synthase: SOTONF3_00347.
(2) 1-Deoxy-D-xylulose 5-phosphate <=> 2-C-Methyl-D-erythritol 4-phosphate. 2-C-Methyl-D-erythritol 4-phosphate + NADP+ <=> 1-Deoxy-D-xylulose 5-phosphate + NADPH + H+ (R05688, EC 1.1.1.267). Catalysed by 1-deoxy-D-xylulose-5-phosphate reductoisomerase: SOTONF3_00075.
(3) 2-C-Methyl-D-erythritol 4-phosphate <=> 4-(Cytidine 5'-diphospho)-2-C-methyl-D-erythritol. 2-C-Methyl-D-erythritol 4-phosphate + CTP <=> 4-(Cytidine 5'-diphospho)-2-C-methyl-D-erythritol + Diphosphate (R05633, EC 2.7.7.60). Catalysed by 2-C-methyl-D-erythritol 4-phosphate cytidylyltransferase: SOTONF3_00487.
(4) 4-(Cytidine 5'-diphospho)-2-C-methyl-D-erythritol <=> 2-Phospho-4-(cytidine 5'-diphospho)-2-C-methyl-D-erythritol. 4-(Cytidine 5'-diphospho)-2-C-methyl-D-erythritol + ATP <=> 2-Phospho-4-(cytidine 5'-diphospho)-2-C-methyl-D-erythritol + ADP (R05634, EC 2.7.1.148). Catalysed by 4-diphosphocytidyl-2-C-methyl-D-erythritol kinase: SOTONF3_00857.
(5) 2-Phospho-4-(cytidine 5'-diphospho)-2-C-methyl-D-erythritol <=> 2-C-Methyl-D-erythritol 2,4-cyclodiphosphate. 2-Phospho-4-(cytidine 5'-diphospho)-2-C-methyl-D-erythritol <=> 2-C-Methyl-D-erythritol 2,4-cyclodiphosphate + CMP (R05637, EC 4.6.1.12). Catalysed by 2-C-methyl-D-erythritol 2,4-cyclodiphosphate synthase: SOTONF3_00458.
(6) 2-C-Methyl-D-erythritol 2,4-cyclodiphosphate <=> 1-Hydroxy-2-methyl-2-butenyl 4-diphosphate. 2-C-Methyl-D-erythritol 2,4-cyclodiphosphate + 2 Reduced ferredoxin <=> 1-Hydroxy-2-methyl-2-butenyl 4-diphosphate + H2O + 2 Oxidized ferredoxin (R08689, EC 1.17.7.1). Catalysed by (E)-4-hydroxy-3-methylbut-2-enyl-diphosphate synthase: SOTONF3_00060. Alternatively: 1-Hydroxy-2-methyl-2-butenyl 4-diphosphate + H2O + Oxidized flavodoxin <=> 2-C-Methyl-D-erythritol 2,4-cyclodiphosphate + Reduced flavodoxin (R10859, EC 1.17.7.3). Catalysed by (E)-4-hydroxy-3-methylbut-2-enyl-diphosphate synthase: SOTONF3_00060.
(7) 1-Hydroxy-2-methyl-2-butenyl 4-diphosphate <=> Isopentenyl diphosphate. 1-Hydroxy-2-methyl-2-butenyl 4-diphosphate + 2 Reduced ferredoxin + 2 H+ <=> Isopentenyl diphosphate + 2 Oxidized ferredoxin + H2O (R05884, EC 1.17.7.4). Catalysed by 4-hydroxy-3-methylbut-2-en-1-yl diphosphate reductase: SOTONF3_00918.
(8) Isopentenyl diphosphate <=> Dimethylallyl diphosphate. Reaction R01123.

Lysine biosynthesis, DAP aminotransferase pathway, aspartate => lysine (module M00527, partly present):
(1) L-Aspartate <=> 4-Phospho-L-aspartate. ATP + L-Aspartate <=> ADP + 4-Phospho-L-aspartate (R00480, EC 2.7.2.4). Catalysed by aspartate kinase: SOTONF3_00381.
(2) 4-Phospho-L-aspartate <=> L-Aspartate 4-semialdehyde. L-Aspartate 4-semialdehyde + Orthophosphate + NADP+ <=> 4-Phospho-L-aspartate + NADPH + H+ (R02291, EC 1.2.1.11). Catalysed by aspartate-semialdehyde dehydrogenase: SOTONF3_00382.
(3) L-Aspartate 4-semialdehyde <=> (2S,4S)-4-Hydroxy-2,3,4,5-tetrahydrodipicolinate. L-Aspartate 4-semialdehyde + Pyruvate <=> (2S,4S)-4-Hydroxy-2,3,4,5-tetrahydrodipicolinate + H2O (R10147, EC 4.3.3.7). Catalysed by 4-hydroxy-tetrahydrodipicolinate synthase: SOTONF3_00380.
(4) (2S,4S)-4-Hydroxy-2,3,4,5-tetrahydrodipicolinate <=> 2,3,4,5-Tetrahydrodipicolinate. 2,3,4,5-Tetrahydrodipicolinate + NAD+ + H2O <=> (2S,4S)-4-Hydroxy-2,3,4,5-tetrahydrodipicolinate + NADH + H+ (R04198, EC 1.17.1.8). Catalysed by 4-hydroxy-tetrahydrodipicolinate reductase: SOTONF3_00383. Alternatively: 2,3,4,5-Tetrahydrodipicolinate + NADP+ + H2O <=> (2S,4S)-4-Hydroxy-2,3,4,5-tetrahydrodipicolinate + NADPH + H+ (R04199, EC 1.17.1.8). Catalysed by 4-hydroxy-tetrahydrodipicolinate reductase: SOTONF3_00383.
(5) 2,3,4,5-Tetrahydrodipicolinate <=> LL-2,6-Diaminoheptanedioate. LL-2,6-Diaminoheptanedioate + 2-Oxoglutarate <=> 2,3,4,5-Tetrahydrodipicolinate + L-Glutamate + H2O (R07613, EC 2.6.1.83). Catalysed by LL-diaminopimelate aminotransferase: SOTONF3_00410.
(6) LL-2,6-Diaminoheptanedioate <=> meso-2,6-Diaminoheptanedioate (R02735, EC 5.1.1.7). Catalysed by diaminopimelate epimerase: SOTONF3_00454.
(7) meso-2,6-Diaminoheptanedioate <=> L-Lysine. Reaction R00451.

Trehalose biosynthesis, D-glucose-1P => trehalose (module M00565, partly present):
(1) D-Glucose 1-phosphate <=> ADP-glucose. ATP + D-Glucose 1-phosphate <=> Diphosphate + ADP-glucose (R00948, EC 2.7.7.27). Catalysed by glucose-1-phosphate adenylyltransferase: SOTONF3_00518.
(2) ADP-glucose <=> Amylose. ADP-glucose + Amylose <=> ADP + Amylose (R02421, EC 2.4.1.21). Catalysed by starch synthase: SOTONF3_00850.
(3) Amylose <=> Starch (R02110, EC 2.4.1.18). Catalysed by 1,4-alpha-glucan branching enzyme: SOTONF3_00927.
(4) Starch <=> Maltodextrin. Starch + n H2O <=> (n+1) Maltodextrin (R11261, EC 3.2.1.68). Catalysed by isoamylase: SOTONF3_00045.
(5) Maltodextrin <=> 1-alpha-D-[(1->4)-alpha-D-Glucosyl](n-1)-alpha-D-glucopyranoside. Reaction R01824.
(6) 1-alpha-D-[(1->4)-alpha-D-Glucosyl](n-1)-alpha-D-glucopyranoside <=> alpha,alpha-Trehalose. Reaction R11256.

C10-C20 isoprenoid biosynthesis, bacteria (module M00364, partly present):
(1) Dimethylallyl diphosphate + Isopentenyl diphosphate <=> Geranyl diphosphate. Dimethylallyl diphosphate + Isopentenyl diphosphate <=> Diphosphate + Geranyl diphosphate (R01658, EC 2.5.1.1). Catalysed by geranylgeranyl diphosphate synthase, type II: SOTONF3_00663.
(2) Geranyl diphosphate + Isopentenyl diphosphate <=> trans,trans-Farnesyl diphosphate. Geranyl diphosphate + Isopentenyl diphosphate <=> Diphosphate + trans,trans-Farnesyl diphosphate (R02003, EC 2.5.1.10). Catalysed by geranylgeranyl diphosphate synthase, type II: SOTONF3_00663.
(3) trans,trans-Farnesyl diphosphate + Isopentenyl diphosphate <=> Geranylgeranyl diphosphate. trans,trans-Farnesyl diphosphate + Isopentenyl diphosphate <=> Diphosphate + Geranylgeranyl diphosphate (R02061, EC 2.5.1.29). Catalysed by geranylgeranyl diphosphate synthase, type II: SOTONF3_00663.

Further reactions:
trans-Anhydromevalonate 5-phosphate <=> Isopentenyl phosphate. trans-Anhydromevalonate 5-phosphate <=> Isopentenyl phosphate + CO2 (R12895, EC 4.1.1.126). Catalysed by flavin prenyltransferase: SOTONF3_00227.
Glycine <=> L-Serine. 5,10-Methylenetetrahydrofolate + Glycine + H2O <=> Tetrahydrofolate + L-Serine (R00945, EC 2.1.2.1). Catalysed by glycine hydroxymethyltransferase: SOTONF3_00456.
Glycine <=> Ammonia. Glycine + Tetrahydrofolate + NAD+ <=> 5,10-Methylenetetrahydrofolate + Ammonia + CO2 + NADH + H+ (R01221, EC 1.4.1.27). Catalysed by dihydrolipoyl dehydrogenase: SOTONF3_00589.
Demethylmenaquinol <=> Menaquinol. Demethylmenaquinol + S-Adenosyl-L-methionine <=> Menaquinol + S-Adenosyl-L-homocysteine (R09736, EC 2.1.1.163). Catalysed by demethylmenaquinone methyltransferase / 2-methoxy-6-polyprenyl-1,4-benzoquinol methylase: SOTONF3_00452.
4-Hydroxybenzoate + all-trans-Polyprenyl diphosphate <=> 4-Hydroxy-3-polyprenylbenzoate. all-trans-Polyprenyl diphosphate + 4-Hydroxybenzoate <=> 4-Hydroxy-3-polyprenylbenzoate + Diphosphate (R05000, EC 2.5.1.39). Catalysed by 4-hydroxybenzoate polyprenyltransferase: SOTONF3_00226.
4-Hydroxy-3-polyprenylbenzoate <=> 2-Polyprenylphenol. 2-Polyprenylphenol + CO2 <=> 4-Hydroxy-3-polyprenylbenzoate (R04985, EC 4.1.1.98). Catalysed by flavin prenyltransferase: SOTONF3_00227.
2-Methoxy-6-all-trans-polyprenyl-1,4-benzoquinol <=> 5-Methoxy-2-methyl-3-(all-trans-polyprenyl)benzene-1,4-diol. S-Adenosyl-L-methionine + 2-Methoxy-6-all-trans-polyprenyl-1,4-benzoquinol <=> S-Adenosyl-L-homocysteine + 5-Methoxy-2-methyl-3-(all-trans-polyprenyl)benzene-1,4-diol (R09737, EC 2.1.1.201). Catalysed by demethylmenaquinone methyltransferase / 2-methoxy-6-polyprenyl-1,4-benzoquinol methylase: SOTONF3_00452.
D-Mannose 6-phosphate <=> D-Mannose 1-phosphate (R01818, EC 5.4.2.8). Catalysed by phosphomannomutase: SOTONF3_00304.
Indoleglycerol phosphate <=> Indole. Indoleglycerol phosphate <=> Indole + D-Glyceraldehyde 3-phosphate (R02340, EC 4.2.1.20). Catalysed by tryptophan synthase alpha chain: SOTONF3_00173; tryptophan synthase beta chain: SOTONF3_00172.
(S)-Malate <=> Oxaloacetate. (S)-Malate + NAD+ <=> Oxaloacetate + NADH + H+ (R00342, EC 1.1.1.37). Catalysed by malate dehydrogenase: SOTONF3_00395.
Indoleglycerol phosphate <=> L-Tryptophan. L-Serine + Indoleglycerol phosphate <=> L-Tryptophan + D-Glyceraldehyde 3-phosphate + H2O (R02722, EC 4.2.1.20). Catalysed by tryptophan synthase alpha chain: SOTONF3_00173; tryptophan synthase beta chain: SOTONF3_00172.
Phenylpyruvate <=> L-Phenylalanine. L-Phenylalanine + 2-Oxoglutarate <=> Phenylpyruvate + L-Glutamate (R00694, EC 2.6.1.1). Catalysed by aspartate aminotransferase: SOTONF3_00674.
trans,trans-Farnesyl diphosphate <=> di-trans,poly-cis-Undecaprenyl diphosphate. trans,trans-Farnesyl diphosphate + 8 Isopentenyl diphosphate <=> di-trans,poly-cis-Undecaprenyl diphosphate + 8 Diphosphate (R06447, EC 2.5.1.31). Catalysed by undecaprenyl diphosphate synthase: SOTONF3_00475.
Acyl-carrier protein + Malonyl-CoA <=> Malonyl-[acyl-carrier protein]. Malonyl-CoA + Acyl-carrier protein <=> CoA + Malonyl-[acyl-carrier protein] (R01626, EC 2.3.1.39). Catalysed by [acyl-carrier-protein] S-malonyltransferase: SOTONF3_00247.
Acetyl-CoA <=> Malonyl-CoA. ATP + Acetyl-CoA + HCO3- <=> ADP + Orthophosphate + Malonyl-CoA (R00742, EC 6.4.1.2). Catalysed by acetyl-CoA carboxylase, biotin carboxylase subunit: SOTONF3_00126; acetyl-CoA carboxylase carboxyl transferase subunit alpha: SOTONF3_00274; acetyl-CoA carboxylase carboxyl transferase subunit beta: SOTONF3_00302.
Malonyl-CoA <=> Dodecanoyl-[acyl-carrier protein]. Malonyl-CoA + Acetyl-CoA <=> Dodecanoyl-[acyl-carrier protein] (R11671). Catalysed by 3-oxoacyl-[acyl-carrier protein] reductase: SOTONF3_00246; enoyl-[acyl-carrier protein] reductase I: SOTONF3_00106; [acyl-carrier-protein] S-malonyltransferase: SOTONF3_00247.
L-Aspartate <=> Oxaloacetate. L-Aspartate + 2-Oxoglutarate <=> Oxaloacetate + L-Glutamate (R00355, EC 2.6.1.1). Catalysed by aspartate aminotransferase: SOTONF3_00674.
Pyruvate <=> Phosphoenolpyruvate. ATP + Pyruvate <=> ADP + Phosphoenolpyruvate (R00200, EC 2.7.1.40). Catalysed by pyruvate kinase: SOTONF3_00348.
Pyruvate <=> Acetyl-CoA. Pyruvate + CoA + NAD+ <=> Acetyl-CoA + CO2 + NADH + H+ (R00209, EC 1.2.1.104). Catalysed by pyruvate dehydrogenase E1 component subunit alpha: SOTONF3_00254; pyruvate dehydrogenase E1 component subunit beta: SOTONF3_00255; dihydrolipoyl dehydrogenase: SOTONF3_00589; pyruvate dehydrogenase E2 component (dihydrolipoyllysine-residue acetyltransferase): SOTONF3_00256.
Oxaloacetate <=> Phosphoenolpyruvate. GTP + Oxaloacetate <=> GDP + Phosphoenolpyruvate + CO2 (R00431, EC 4.1.1.32). Catalysed by phosphoenolpyruvate carboxykinase (GTP): SOTONF3_00755.
Oxaloacetate <=> Phosphoenolpyruvate. ITP + Oxaloacetate <=> IDP + Phosphoenolpyruvate + CO2 (R00726, EC 4.1.1.32). Catalysed by phosphoenolpyruvate carboxykinase (GTP): SOTONF3_00755.
4-Coumarate <=> 4-Hydroxystyrene. 4-Coumarate <=> 4-Hydroxystyrene + CO2 (R02952, EC 4.1.1.102). Catalysed by flavin prenyltransferase: SOTONF3_00227.
L-Tyrosine <=> 3-(4-Hydroxyphenyl)pyruvate. L-Tyrosine + 2-Oxoglutarate <=> 3-(4-Hydroxyphenyl)pyruvate + L-Glutamate (R00734, EC 2.6.1.1). Catalysed by aspartate aminotransferase: SOTONF3_00674.
Dimethylallyl diphosphate <=> tRNA containing 6-isopentenyladenosine. Dimethylallyl diphosphate + tRNA adenine <=> Diphosphate + tRNA containing 6-isopentenyladenosine (R01122, EC 2.5.1.75). Catalysed by tRNA dimethylallyltransferase: SOTONF3_00819.
Dimethylallyl diphosphate <=> 1-Hydroxy-2-methyl-2-butenyl 4-diphosphate. Dimethylallyl diphosphate + 2 Oxidized ferredoxin + H2O <=> 1-Hydroxy-2-methyl-2-butenyl 4-diphosphate + 2 Reduced ferredoxin + 2 H+ (R08210, EC 1.17.7.4). Catalysed by 4-hydroxy-3-methylbut-2-en-1-yl diphosphate reductase: SOTONF3_00918.
3-[(1-Carboxyvinyl)oxy]benzoate <=> 6-Amino-6-deoxyfutalosine. S-Adenosyl-L-methionine + 3-[(1-Carboxyvinyl)oxy]benzoate + H2O <=> 6-Amino-6-deoxyfutalosine + L-Methionine + HCO3- (R10667, EC 2.5.1.120). Catalysed by aminodeoxyfutalosine synthase: SOTONF3_00450.
Dehypoxanthine futalosine <=> Cyclic dehypoxanthine futalosine. Dehypoxanthine futalosine + S-Adenosyl-L-methionine <=> Cyclic dehypoxanthine futalosine + 5'-Deoxyadenosine + L-Methionine (R08588, EC 1.21.98.1). Catalysed by cyclic dehypoxanthinyl futalosine synthase: SOTONF3_00820.
L-Valine <=> 3-Methyl-2-oxobutanoic acid. L-Valine + H2O + NAD+ <=> 3-Methyl-2-oxobutanoic acid + Ammonia + NADH + H+ (R01434, EC 1.4.1.9). Catalysed by leucine dehydrogenase: SOTONF3_00826.
L-Isoleucine <=> (S)-3-Methyl-2-oxopentanoic acid. L-Isoleucine + NAD+ + H2O <=> (S)-3-Methyl-2-oxopentanoic acid + Ammonia + NADH + H+ (R02196, EC 1.4.1.9). Catalysed by leucine dehydrogenase: SOTONF3_00826.
2-Oxoglutarate <=> Succinyl-CoA. 2-Oxoglutarate + CoA + NAD+ <=> Succinyl-CoA + CO2 + NADH + H+ (R08549, EC 1.2.1.105). Catalysed by 2-oxoglutarate dehydrogenase E1 component: SOTONF3_00057; dihydrolipoyl dehydrogenase: SOTONF3_00589; 2-oxoglutarate dehydrogenase E2 component (dihydrolipoamide succinyltransferase): SOTONF3_00058, SOTONF3_00420.
Uroporphyrinogen I <=> Coproporphyrinogen I. Uroporphyrinogen I <=> Coproporphyrinogen I + 4 CO2 (R04972, EC 4.1.1.37). Catalysed by uroporphyrinogen decarboxylase: SOTONF3_00796.
Coproporphyrinogen III <=> Coproporphyrin III. Coproporphyrinogen III + 3 Oxygen <=> Coproporphyrin III + 3 Hydrogen peroxide (R04178, EC 1.3.3.15). Catalysed by protoporphyrinogen/coproporphyrinogen III oxidase: SOTONF3_00794.
3-Phospho-D-glycerate <=> 3-Phospho-D-glyceroyl phosphate. ATP + 3-Phospho-D-glycerate <=> ADP + 3-Phospho-D-glyceroyl phosphate (R01512, EC 2.7.2.3). Catalysed by phosphoglycerate kinase: SOTONF3_00737.
2-Phospho-D-glycerate <=> Phosphoenolpyruvate. 2-Phospho-D-glycerate <=> Phosphoenolpyruvate + H2O (R00658, EC 4.2.1.11). Catalysed by enolase 1/2/3: SOTONF3_00619.
2-Phospho-D-glycerate <=> 3-Phospho-D-glycerate (R01518, EC 5.4.2.11). Catalysed by 2,3-bisphosphoglycerate-dependent phosphoglycerate mutase: SOTONF3_00767.
CDP-diacylglycerol <=> Phosphatidylserine. CDP-diacylglycerol + L-Serine <=> CMP + Phosphatidylserine (R01800, EC 2.7.8.8). Catalysed by CDP-diacylglycerol---serine O-phosphatidyltransferase: SOTONF3_00883.
Phosphatidylserine <=> Phosphatidylethanolamine. Phosphatidylserine <=> Phosphatidylethanolamine + CO2 (R02055, EC 4.1.1.65). Catalysed by phosphatidylserine decarboxylase: SOTONF3_00743.
Phosphatidate <=> CDP-diacylglycerol. CTP + Phosphatidate <=> Diphosphate + CDP-diacylglycerol (R01799, EC 2.7.7.41). Catalysed by phosphatidate cytidylyltransferase: SOTONF3_00476.
Phosphatidate <=> 1-Acyl-sn-glycerol 3-phosphate. Phosphatidate + CoA <=> 1-Acyl-sn-glycerol 3-phosphate + Acyl-CoA (R02241, EC 2.3.1.51). Catalysed by 1-acyl-sn-glycerol-3-phosphate acyltransferase: SOTONF3_00478, SOTONF3_00828.
ADP <=> ATP. ATP + NDP <=> ADP + Nucleoside triphosphate (R00331, EC 2.7.4.6). Catalysed by nucleoside-diphosphate kinase: SOTONF3_00530.
sn-Glycerol 3-phosphate <=> Glycerone phosphate. sn-Glycerol 3-phosphate + NAD+ <=> Glycerone phosphate + NADH + H+ (R00842, EC 1.1.1.94). Catalysed by glycerol-3-phosphate dehydrogenase (NAD(P)+): SOTONF3_00759.
sn-Glycerol 3-phosphate <=> Glycerone phosphate. sn-Glycerol 3-phosphate + NADP+ <=> Glycerone phosphate + NADPH + H+ (R00844, EC 1.1.1.94). Catalysed by glycerol-3-phosphate dehydrogenase (NAD(P)+): SOTONF3_00759.
D-Ribulose 5-phosphate <=> D-Xylulose 5-phosphate (R01529, EC 5.1.3.1). Catalysed by ribulose-phosphate 3-epimerase: SOTONF3_00123.
2-Polyprenyl-6-methoxy-1,4-benzoquinone <=> 2-Polyprenyl-3-methyl-6-methoxy-1,4-benzoquinone. 2-Polyprenyl-6-methoxy-1,4-benzoquinone + S-Adenosyl-L-methionine <=> 2-Polyprenyl-3-methyl-6-methoxy-1,4-benzoquinone + S-Adenosyl-L-homocysteine (R08774). Catalysed by demethylmenaquinone methyltransferase / 2-methoxy-6-polyprenyl-1,4-benzoquinol methylase: SOTONF3_00452.
D-Fructose 6-phosphate <=> D-Fructose 1,6-bisphosphate. ATP + D-Fructose 6-phosphate <=> ADP + D-Fructose 1,6-bisphosphate (R00756, EC 2.7.1.11). Catalysed by 6-phosphofructokinase 1: SOTONF3_00210.
D-Fructose 1,6-bisphosphate <=> Glycerone phosphate + D-Glyceraldehyde 3-phosphate (R01068, EC 4.1.2.13). Catalysed by fructose-bisphosphate aldolase, class I: SOTONF3_00222.
D-Glyceraldehyde 3-phosphate <=> Glycerone phosphate (R01015, EC 5.3.1.1). Catalysed by triosephosphate isomerase (TIM): SOTONF3_00343.
D-Glyceraldehyde 3-phosphate <=> 3-Phospho-D-glyceroyl phosphate. D-Glyceraldehyde 3-phosphate + Orthophosphate + NAD+ <=> 3-Phospho-D-glyceroyl phosphate + NADH + H+ (R01061, EC 1.2.1.12). Catalysed by glyceraldehyde 3-phosphate dehydrogenase (phosphorylating): SOTONF3_00536.
D-Glyceraldehyde 3-phosphate + D-Fructose 6-phosphate <=> D-Erythrose 4-phosphate + D-Xylulose 5-phosphate. D-Fructose 6-phosphate + D-Glyceraldehyde 3-phosphate <=> D-Erythrose 4-phosphate + D-Xylulose 5-phosphate (R01067, EC 2.2.1.1). Catalysed by transketolase: SOTONF3_00802.
D-Glyceraldehyde 3-phosphate + Sedoheptulose 7-phosphate <=> D-Xylulose 5-phosphate + D-Ribose 5-phosphate. Sedoheptulose 7-phosphate + D-Glyceraldehyde 3-phosphate <=> D-Ribose 5-phosphate + D-Xylulose 5-phosphate (R01641, EC 2.2.1.1). Catalysed by transketolase: SOTONF3_00802.
D-Ribose 5-phosphate <=> D-Ribulose 5-phosphate (R01056, EC 5.3.1.6). Catalysed by ribose 5-phosphate isomerase A: SOTONF3_00220.
D-Glyceraldehyde 3-phosphate + Sedoheptulose 7-phosphate <=> D-Erythrose 4-phosphate + D-Fructose 6-phosphate. Sedoheptulose 7-phosphate + D-Glyceraldehyde 3-phosphate <=> D-Erythrose 4-phosphate + D-Fructose 6-phosphate (R08575, EC 2.2.1.2). Catalysed by transaldolase: SOTONF3_00322.
D-Fructose 6-phosphate <=> D-Fructose 1,6-bisphosphate. Diphosphate + D-Fructose 6-phosphate <=> Orthophosphate + D-Fructose 1,6-bisphosphate (R00764, EC 2.7.1.90). Catalysed by diphosphate-dependent phosphofructokinase: SOTONF3_00212.
2-Oxoadipate <=> Glutaryl-CoA. 2-Oxoadipate + CoA + NAD+ <=> Glutaryl-CoA + CO2 + NADH + H+ (R01933, EC 1.2.1.-). Catalysed by dihydrolipoyl dehydrogenase: SOTONF3_00589; 2-oxoglutarate dehydrogenase E2 component (dihydrolipoamide succinyltransferase): SOTONF3_00058, SOTONF3_00420.
Indole <=> L-Tryptophan. L-Serine + Indole <=> L-Tryptophan + H2O (R00674, EC 4.2.1.20). Catalysed by tryptophan synthase alpha chain: SOTONF3_00173; tryptophan synthase beta chain: SOTONF3_00172.
L-Arginine <=> Agmatine. L-Arginine <=> Agmatine + CO2 (R00566, EC 4.1.1.19). Catalysed by arginine decarboxylase: SOTONF3_00392.
(S)-Malate <=> Fumarate. (S)-Malate <=> Fumarate + H2O (R01082, EC 4.2.1.2). Catalysed by fumarate hydratase, class II: SOTONF3_00914.
alpha-D-Glucose 6-phosphate <=> beta-D-Glucose 6-phosphate (R02739, EC 5.3.1.9). Catalysed by glucose-6-phosphate isomerase: SOTONF3_00397.
beta-D-Glucose 6-phosphate <=> D-Glucono-1,5-lactone 6-phosphate. beta-D-Glucose 6-phosphate + NADP+ <=> D-Glucono-1,5-lactone 6-phosphate + NADPH + H+ (R02736, EC 1.1.1.363, 1.1.1.49). Catalysed by glucose-6-phosphate 1-dehydrogenase: SOTONF3_00190.
D-Glucono-1,5-lactone 6-phosphate <=> 6-Phospho-D-gluconate. D-Glucono-1,5-lactone 6-phosphate + H2O <=> 6-Phospho-D-gluconate (R02035, EC 3.1.1.31). Catalysed by 6-phosphogluconolactonase: SOTONF3_00191.
6-Phospho-D-gluconate <=> D-Ribulose 5-phosphate. 6-Phospho-D-gluconate + NADP+ <=> D-Ribulose 5-phosphate + CO2 + NADPH + H+ (R01528, EC 1.1.1.44). Catalysed by 6-phosphogluconate dehydrogenase: SOTONF3_00067.
6-Phospho-D-gluconate <=> D-Ribulose 5-phosphate. 6-Phospho-D-gluconate + NAD+ <=> D-Ribulose 5-phosphate + CO2 + NADH + H+ (R10221, EC 1.1.1.343). Catalysed by 6-phosphogluconate dehydrogenase: SOTONF3_00067.
beta-D-Glucose 6-phosphate <=> D-Glucono-1,5-lactone 6-phosphate. beta-D-Glucose 6-phosphate + NAD+ <=> D-Glucono-1,5-lactone 6-phosphate + NADH + H+ (R10907, EC 1.1.1.363). Catalysed by glucose-6-phosphate 1-dehydrogenase: SOTONF3_00190.
alpha-D-Glucose 6-phosphate <=> beta-D-Fructose 6-phosphate (R02740, EC 5.3.1.9). Catalysed by glucose-6-phosphate isomerase: SOTONF3_00397.
alpha-D-Glucose 6-phosphate <=> D-Fructose 6-phosphate (R13199, EC 5.3.1.9). Catalysed by glucose-6-phosphate isomerase: SOTONF3_00397.
D-Glucose 6-phosphate <=> D-Fructose 6-phosphate (R00771, EC 5.3.1.9). Catalysed by glucose-6-phosphate isomerase: SOTONF3_00397.
Starch <=> D-Glucose 1-phosphate. Starch + Orthophosphate <=> Amylose + D-Glucose 1-phosphate (R02111, EC 2.4.1.1). Catalysed by glycogen phosphorylase: SOTONF3_00257; 4-alpha-glucanotransferase: SOTONF3_00089.
Succinate <=> Succinyl-CoA. ATP + Succinate + CoA <=> ADP + Orthophosphate + Succinyl-CoA (R00405, EC 6.2.1.5). Catalysed by succinyl-CoA synthetase alpha subunit: SOTONF3_00879; succinyl-CoA synthetase beta subunit: SOTONF3_00878.
Succinate <=> Fumarate. Quinone + Succinate <=> Hydroquinone + Fumarate (R02164, EC 1.3.5.1). Catalysed by succinate dehydrogenase flavoprotein subunit: SOTONF3_00624; succinate dehydrogenase iron-sulfur subunit: SOTONF3_00623.
Fe-coproporphyrin III <=> Coproporphyrin III. Fe-coproporphyrin III + 2 H+ <=> Coproporphyrin III + Fe2+ (R11329, EC 4.99.1.9). Catalysed by protoporphyrin/coproporphyrin ferrochelatase: SOTONF3_00514.
Aminofructose 6-phosphate <=> Iminoerythrose 4-phosphate. Aminofructose 6-phosphate + D-Ribose 5-phosphate <=> Iminoerythrose 4-phosphate + Sedoheptulose 7-phosphate (R06590, EC 2.2.1.1). Catalysed by transketolase: SOTONF3_00802.
AMP <=> ADP. ATP + AMP <=> 2 ADP (R00127, EC 2.7.4.3). Catalysed by adenylate kinase: SOTONF3_00130.
Xanthosine 5'-phosphate <=> Xanthosine. Xanthosine 5'-phosphate + H2O <=> Xanthosine + Orthophosphate (R02719, EC 3.1.3.5). Catalysed by 5'/3'-nucleotidase: SOTONF3_00225.
L-Leucine <=> 4-Methyl-2-oxopentanoate. L-Leucine + H2O + NAD+ <=> 4-Methyl-2-oxopentanoate + Ammonia + NADH + H+ (R01088, EC 1.4.1.9). Catalysed by leucine dehydrogenase: SOTONF3_00826.
Apo-[acyl-carrier protein] <=> Acyl-carrier protein. CoA + Apo-[acyl-carrier protein] <=> Adenosine 3',5'-bisphosphate + Acyl-carrier protein (R01625, EC 2.7.8.7). Catalysed by holo-[acyl-carrier protein] synthase: SOTONF3_00102.
2-Octaprenyl-6-methoxy-1,4-benzoquinone <=> 2-Octaprenyl-3-methyl-6-methoxy-1,4-benzoquinone. 2-Octaprenyl-6-methoxy-1,4-benzoquinone + S-Adenosyl-L-methionine <=> 2-Octaprenyl-3-methyl-6-methoxy-1,4-benzoquinone + S-Adenosyl-L-homocysteine (R04990). Catalysed by demethylmenaquinone methyltransferase / 2-methoxy-6-polyprenyl-1,4-benzoquinol methylase: SOTONF3_00452.
(S)-3-Methyl-2-oxopentanoic acid + Enzyme N6-(lipoyl)lysine <=> [Dihydrolipoyllysine-residue (2-methylpropanoyl)transferase] S-(2-methylbutanoyl)dihydrolipoyllysine + CO2 (R04225, EC 1.2.4.4). Catalysed by 2-oxoisovalerate dehydrogenase E1 component: SOTONF3_00357.
Enzyme N6-(dihydrolipoyl)lysine + NAD+ <=> Enzyme N6-(lipoyl)lysine + NADH + H+ (R07618, EC 1.8.1.4). Catalysed by dihydrolipoyl dehydrogenase: SOTONF3_00589.

Other genes on the map:
SOTONF3_00866: putative glycerol-3-phosphate acyltransferase PlsX [K03621; EC 2.3.1.274]

Modules complete in this genome:
Shikimate pathway, phosphoenolpyruvate + erythrose-4P => chorismate (M00022)
Heme biosynthesis, plants and bacteria, glutamate => heme (M00121)
